2676753.3 (emmamglass/bacterialvaginosis_interactions): Glyoxylate and dicarboxylate metabolism
Organism: Bifidobacteriaceae bacterium NR043
3 reactions and 3 genes.
The model file names no subsystems; reactions are grouped by the subsystem or pathway that their identifiers have in BiGG, VMH, KEGG or MetaCyc, so a group may be only a fragment of its pathway.
Identifiers like gva:HMPREF0424_0795 are KEGG genes, often of other species, which seem to stand in for this genome's matching genes.

reaction | equation | compartment | EC | gene rule | PMID
rxn35247_c: Phosphoglycolate Phosphatase, Glyoxysomal | 2-Phosphoglycolate + H2O → Glycolate + Phosphate | cytosol | 3.1.3.18 | gva:HMPREF0424_0795 or cgy:CGLY_10085 | -
rxn32194_c: Formyltetrahydrofolate Hydrolase | H2O + 10-Formyltetrahydrofolate ⇌ Formate + H+ + Tetrahydrofolate | cytosol | 3.5.1.10 | hje:HacjB3_04890 | -
rxn00334_c: 3-Oxalomalate Glyoxylate-Lyase (Oxaloacetate-Forming) | 3-Oxalomalate ⇌ Oxaloacetate + Glyoxalate | cytosol | 4.1.3.13 | - | -

Genes: gva:HMPREF0424_0795, cgy:CGLY_10085, hje:HacjB3_04890